Peroxisome - Pseudomonas aeruginosa DK2
KEGG pathway pdk04146
Organism: Pseudomonas aeruginosa DK2 (Prokaryotes > Bacteria > other Gammaproteobacteria > Pseudomonas)
Projected from a reference pathway through KEGG orthologs, so not all of it need apply to this organism.
Class: Cellular Processes > Transport and catabolism

## Genes
* PADK2_19700: hypothetical protein [K01796; EC 5.1.99.4]
* PADK2_07785: long-chain-fatty-acid--CoA ligase [K01897; EC 6.2.1.3]
* PADK2_07790: long-chain-fatty-acid--CoA ligase [K01897; EC 6.2.1.3]
* PADK2_17625: putative AMP-binding enzyme [K01897; EC 6.2.1.3]
* nudC (PADK2_16550): NADH pyrophosphatase [K03426; EC 3.6.1.22]
* PADK2_09215: hypothetical protein [K00803; EC 2.5.1.26]
* PADK2_11540: isocitrate dehydrogenase, NADP-dependent [K00031; EC 1.1.1.42]
* PADK2_11545: isocitrate dehydrogenase [K00031; EC 1.1.1.42]
* PADK2_15595: hydroxymethylglutaryl-CoA lyase [K01640; EC 4.1.3.4]
* PADK2_03490: catalase [K03781; EC 1.11.1.6]
* katE (PADK2_14930): hydroperoxidase II [K03781; EC 1.11.1.6]
* PADK2_24500: catalase [K03781; EC 1.11.1.6]
* PADK2_22750: superoxide dismutase [K04564; EC 1.15.1.1]
* PADK2_23270: superoxide dismutase [K04564; EC 1.15.1.1]
